# De Novo Triacylglycerol Biosynthesis TG(a-21:0/i-20:0/i-17:0) (SMP0038641, PW039545)

Organism: Homo sapiens
Category: Metabolic

## Description
A triglyceride (TG, triacylglycerol, TAG, or triacylglyceride) is an ester derived from glycerol and three fatty acids. Triglycerides are the main constituents of body fat in humans and other animals, as well as vegetable fat. They are also present in the blood to enable the bidirectional transference of adipose fat and blood glucose from the liver, and are a major component of human skin oils. (Wikipedia) De novo biosynthesis of triglycerides is also known as the phosphatidic acid pathway, and it is mainly associated with the liver and adipose tissue. All membrane-localized enzymes are coloured dark green in the image. First, dihydroxyacetone phosphate (or glycerone phosphate) from glycolysis is used by the cytosolic enzyme glycerol-3-phosphate dehydrogenase [NAD(+)] to synthesize sn-glycerol 3-phosphate. Second, the mitochondrial outer membrane enzyme glycerol-3-phosphate acyltransferase esterifies an acyl-group to the sn-1 position of sn-glycerol 3-phosphate to form 1-acyl-sn-glycerol 3-phosphate (lysophosphatidic acid or LPA). The next three steps are localized to the endoplasmic reticulum membrane. The enzyme 1-acyl-sn-glycerol-3-phosphate acyltransferase converts LPA into phosphatidic acid (1,2-diacyl-sn-glycerol 3-phosphate) by esterifying an acyl-group to the sn-2 position of the glycerol backbone. Next, magnesium-dependent phosphatidate phosphatase catalyzes the conversion of phosphatidic acid into diacylglycerol. Last, the enzyme diacylglycerol O-acyltransferase synthesizes triacylglycerol from diacylglycerol and a fatty acyl-CoA.

## Reactions
1. NADH + Dihydroxyacetone phosphate + Hydrogen Ion => NAD + Glycerol 3-phosphate; enzyme: Glycerol-3-phosphate dehydrogenase [NAD(+)], cytoplasmic (GPD1)
2. Anteisoheneicosanoyl-CoA + Glycerol 3-phosphate => Coenzyme A + LPA(a-21:0/0:0); enzyme: Glycerol-3-phosphate acyltransferase 1, mitochondrial (GPAM)
3. LPA(a-21:0/0:0) + Isoeicosanoyl-CoA => Coenzyme A + PA(a-21:0/i-20:0); enzyme: 1-acyl-sn-glycerol-3-phosphate acyltransferase alpha (AGPAT1)
4. Water + PA(a-21:0/i-20:0) => DG(a-21:0/i-20:0/0:0) + Phosphate; enzyme: Phosphatidate phosphatase LPIN1 (LPIN1)
5. DG(a-21:0/i-20:0/0:0) + Isoheptadecanoyl-CoA => Coenzyme A + TG(a-21:0/i-20:0/i-17:0); enzyme: Diacylglycerol O-acyltransferase 1 (DGAT1)

## Linked pathways
Glycolysis via Dihydroxyacetone phosphate

## Proteins
Glycerol-3-phosphate acyltransferase 1, mitochondrial (GPAM, Q9HCL2); Glycerol-3-phosphate dehydrogenase [NAD(+)], cytoplasmic (GPD1, P21695); 1-acyl-sn-glycerol-3-phosphate acyltransferase alpha (AGPAT1, Q99943); Diacylglycerol O-acyltransferase 1 (DGAT1, O75907); Phosphatidate phosphatase LPIN1 (LPIN1, Q14693)

## Metabolites
Anteisoheneicosanoyl-CoA; Coenzyme A; DG(a-21:0/i-20:0/0:0); Dihydroxyacetone phosphate; Glycerol 3-phosphate; Hydrogen Ion; Isoeicosanoyl-CoA; Isoheptadecanoyl-CoA; LPA(a-21:0/0:0); NAD; NADH; PA(a-21:0/i-20:0); Phosphate; TG(a-21:0/i-20:0/i-17:0); Water

## References
PMID 18238778, PMID 21873652, PMID 16214399, PMID 8944226, PMID 24549054, PMID 7772607, PMID 14702039, PMID 17974005